# Fatty acid biosynthesis - Yersinia pestis Antiqua (biovar Antiqua)
KEGG pathway ypa00061
Organism: Yersinia pestis Antiqua (biovar Antiqua) (Prokaryotes > Bacteria > Enterobacteria > Yersinia)
Genes are placed on KEGG's reference pathway by orthology. The organism may not use every step.
Class: Metabolism > Lipid metabolism

Fatty acid biosynthesis, elongation (module M00083, complete in this genome):
Step 1: Acetyl-[acyl-carrier protein] + Malonyl-[acyl-carrier protein] => Acetoacetyl-[acp]. Acetyl-[acyl-carrier protein] + Malonyl-[acyl-carrier protein] <=> Acetoacetyl-[acp] + CO2 + Acyl-carrier protein (R04355, EC 2.3.1.179, 2.3.1.41). Catalysed by 3-oxoacyl-[acyl-carrier-protein] synthase I: YPA_0748, YPA_2086; 3-oxoacyl-[acyl-carrier-protein] synthase II: YPA_0719, YPA_1924.
Step 2: Acetoacetyl-[acp] <=> (3R)-3-Hydroxybutanoyl-[acyl-carrier protein]. (3R)-3-Hydroxybutanoyl-[acyl-carrier protein] + NADP+ <=> Acetoacetyl-[acp] + NADPH + H+ (R04533, EC 1.1.1.100). Catalysed by 3-oxoacyl-[acyl-carrier protein] reductase: YPA_0749, YPA_1926.
Step 3: (3R)-3-Hydroxybutanoyl-[acyl-carrier protein] <=> But-2-enoyl-[acyl-carrier protein]. (3R)-3-Hydroxybutanoyl-[acyl-carrier protein] <=> But-2-enoyl-[acyl-carrier protein] + H2O (R04428, EC 4.2.1.59). Catalysed by 3-hydroxyacyl-[acyl-carrier protein] dehydratase / trans-2-decenoyl-[acyl-carrier protein] isomerase: YPA_0723; 3-hydroxyacyl-[acyl-carrier-protein] dehydratase: YPA_0531, YPA_0747.
Step 4: But-2-enoyl-[acyl-carrier protein] <=> Butyryl-[acp]. Butyryl-[acp] + NAD+ <=> But-2-enoyl-[acyl-carrier protein] + NADH + H+ (R04429, EC 1.3.1.9). Catalysed by enoyl-[acyl-carrier protein] reductase / trans-2-enoyl-CoA reductase (NAD+): YPA_4149.
Step 5: Butyryl-[acp] + Malonyl-[acyl-carrier protein] => 3-Oxohexanoyl-[acp]. Butyryl-[acp] + Malonyl-[acyl-carrier protein] <=> 3-Oxohexanoyl-[acp] + CO2 + Acyl-carrier protein (R04952, EC 2.3.1.179, 2.3.1.41). Catalysed by 3-oxoacyl-[acyl-carrier-protein] synthase I: YPA_0748, YPA_2086; 3-oxoacyl-[acyl-carrier-protein] synthase II: YPA_0719, YPA_1924.
Step 6: 3-Oxohexanoyl-[acp] <=> (3R)-3-Hydroxyhexanoyl-[acyl-carrier protein]. (3R)-3-Hydroxyhexanoyl-[acyl-carrier protein] + NADP+ <=> 3-Oxohexanoyl-[acp] + NADPH + H+ (R04953, EC 1.1.1.100). Catalysed by 3-oxoacyl-[acyl-carrier protein] reductase: YPA_0749, YPA_1926.
Step 7: (3R)-3-Hydroxyhexanoyl-[acyl-carrier protein] <=> trans-Hex-2-enoyl-[acp]. (3R)-3-Hydroxyhexanoyl-[acyl-carrier protein] <=> trans-Hex-2-enoyl-[acp] + H2O (R04954, EC 4.2.1.59). Catalysed by 3-hydroxyacyl-[acyl-carrier protein] dehydratase / trans-2-decenoyl-[acyl-carrier protein] isomerase: YPA_0723; 3-hydroxyacyl-[acyl-carrier-protein] dehydratase: YPA_0531, YPA_0747.
Step 8: trans-Hex-2-enoyl-[acp] <=> Hexanoyl-[acp]. Hexanoyl-[acp] + NAD+ <=> trans-Hex-2-enoyl-[acp] + NADH + H+ (R04955, EC 1.3.1.9). Catalysed by enoyl-[acyl-carrier protein] reductase / trans-2-enoyl-CoA reductase (NAD+): YPA_4149.
Step 9: Hexanoyl-[acp] + Malonyl-[acyl-carrier protein] => 3-Oxooctanoyl-[acp]. Hexanoyl-[acp] + Malonyl-[acyl-carrier protein] <=> 3-Oxooctanoyl-[acp] + CO2 + Acyl-carrier protein (R04957, EC 2.3.1.179, 2.3.1.41). Catalysed by 3-oxoacyl-[acyl-carrier-protein] synthase I: YPA_0748, YPA_2086; 3-oxoacyl-[acyl-carrier-protein] synthase II: YPA_0719, YPA_1924.
Step 10: 3-Oxooctanoyl-[acp] <=> (3R)-3-Hydroxyoctanoyl-[acyl-carrier protein]. (3R)-3-Hydroxyoctanoyl-[acyl-carrier protein] + NADP+ <=> 3-Oxooctanoyl-[acp] + NADPH + H+ (R04536, EC 1.1.1.100). Catalysed by 3-oxoacyl-[acyl-carrier protein] reductase: YPA_0749, YPA_1926.
Step 11: (3R)-3-Hydroxyoctanoyl-[acyl-carrier protein] <=> trans-Oct-2-enoyl-[acp]. (3R)-3-Hydroxyoctanoyl-[acyl-carrier protein] <=> trans-Oct-2-enoyl-[acp] + H2O (R04537, EC 4.2.1.59). Catalysed by 3-hydroxyacyl-[acyl-carrier protein] dehydratase / trans-2-decenoyl-[acyl-carrier protein] isomerase: YPA_0723; 3-hydroxyacyl-[acyl-carrier-protein] dehydratase: YPA_0531, YPA_0747.
Step 12: trans-Oct-2-enoyl-[acp] <=> Octanoyl-[acp]. Octanoyl-[acp] + NAD+ <=> trans-Oct-2-enoyl-[acp] + NADH + H+ (R04958, EC 1.3.1.9). Catalysed by enoyl-[acyl-carrier protein] reductase / trans-2-enoyl-CoA reductase (NAD+): YPA_4149.
Step 13: Octanoyl-[acp] + Malonyl-[acyl-carrier protein] => 3-Oxodecanoyl-[acp]. Octanoyl-[acp] + Malonyl-[acyl-carrier protein] <=> 3-Oxodecanoyl-[acp] + CO2 + Acyl-carrier protein (R04960, EC 2.3.1.179, 2.3.1.41). Catalysed by 3-oxoacyl-[acyl-carrier-protein] synthase I: YPA_0748, YPA_2086; 3-oxoacyl-[acyl-carrier-protein] synthase II: YPA_0719, YPA_1924.
Step 14: 3-Oxodecanoyl-[acp] <=> (3R)-3-Hydroxydecanoyl-[acyl-carrier protein]. (3R)-3-Hydroxydecanoyl-[acyl-carrier protein] + NADP+ <=> 3-Oxodecanoyl-[acp] + NADPH (R04534, EC 1.1.1.100). Catalysed by 3-oxoacyl-[acyl-carrier protein] reductase: YPA_0749, YPA_1926.
Step 15: (3R)-3-Hydroxydecanoyl-[acyl-carrier protein] <=> trans-Dec-2-enoyl-[acp]. (3R)-3-Hydroxydecanoyl-[acyl-carrier protein] <=> trans-Dec-2-enoyl-[acp] + H2O (R04535, EC 4.2.1.59). Catalysed by 3-hydroxyacyl-[acyl-carrier protein] dehydratase / trans-2-decenoyl-[acyl-carrier protein] isomerase: YPA_0723; 3-hydroxyacyl-[acyl-carrier-protein] dehydratase: YPA_0531, YPA_0747.
Step 16: trans-Dec-2-enoyl-[acp] <=> Decanoyl-[acp]. Decanoyl-[acp] + NAD+ <=> trans-Dec-2-enoyl-[acp] + NADH + H+ (R04961, EC 1.3.1.9). Catalysed by enoyl-[acyl-carrier protein] reductase / trans-2-enoyl-CoA reductase (NAD+): YPA_4149.
Step 17: Decanoyl-[acp] + Malonyl-[acyl-carrier protein] => 3-Oxododecanoyl-[acp]. Decanoyl-[acp] + Malonyl-[acyl-carrier protein] <=> 3-Oxododecanoyl-[acp] + CO2 + Acyl-carrier protein (R04963, EC 2.3.1.179, 2.3.1.41). Catalysed by 3-oxoacyl-[acyl-carrier-protein] synthase I: YPA_0748, YPA_2086; 3-oxoacyl-[acyl-carrier-protein] synthase II: YPA_0719, YPA_1924.
Step 18: 3-Oxododecanoyl-[acp] <=> (3R)-3-Hydroxydodecanoyl-[acyl-carrier protein]. (3R)-3-Hydroxydodecanoyl-[acyl-carrier protein] + NADP+ <=> 3-Oxododecanoyl-[acp] + NADPH + H+ (R04964, EC 1.1.1.100). Catalysed by 3-oxoacyl-[acyl-carrier protein] reductase: YPA_0749, YPA_1926.
Step 19: (3R)-3-Hydroxydodecanoyl-[acyl-carrier protein] <=> trans-Dodec-2-enoyl-[acp]. (3R)-3-Hydroxydodecanoyl-[acyl-carrier protein] <=> trans-Dodec-2-enoyl-[acp] + H2O (R04965, EC 4.2.1.59). Catalysed by 3-hydroxyacyl-[acyl-carrier protein] dehydratase / trans-2-decenoyl-[acyl-carrier protein] isomerase: YPA_0723; 3-hydroxyacyl-[acyl-carrier-protein] dehydratase: YPA_0531, YPA_0747.
Step 20: trans-Dodec-2-enoyl-[acp] <=> Dodecanoyl-[acyl-carrier protein]. Dodecanoyl-[acyl-carrier protein] + NAD+ <=> trans-Dodec-2-enoyl-[acp] + NADH + H+ (R04724, EC 1.3.1.9). Catalysed by enoyl-[acyl-carrier protein] reductase / trans-2-enoyl-CoA reductase (NAD+): YPA_4149.
Step 21: Dodecanoyl-[acyl-carrier protein] + Malonyl-[acyl-carrier protein] => 3-Oxotetradecanoyl-[acp]. Dodecanoyl-[acyl-carrier protein] + Malonyl-[acyl-carrier protein] <=> 3-Oxotetradecanoyl-[acp] + CO2 + Acyl-carrier protein (R04726, EC 2.3.1.179, 2.3.1.41). Catalysed by 3-oxoacyl-[acyl-carrier-protein] synthase I: YPA_0748, YPA_2086; 3-oxoacyl-[acyl-carrier-protein] synthase II: YPA_0719, YPA_1924.
Step 22: 3-Oxotetradecanoyl-[acp] <=> (3R)-3-Hydroxytetradecanoyl-[acyl-carrier protein]. (3R)-3-Hydroxytetradecanoyl-[acyl-carrier protein] + NADP+ <=> 3-Oxotetradecanoyl-[acp] + NADPH + H+ (R04566, EC 1.1.1.100). Catalysed by 3-oxoacyl-[acyl-carrier protein] reductase: YPA_0749, YPA_1926.
Step 23: (3R)-3-Hydroxytetradecanoyl-[acyl-carrier protein] <=> trans-Tetradec-2-enoyl-[acp]. (3R)-3-Hydroxytetradecanoyl-[acyl-carrier protein] <=> trans-Tetradec-2-enoyl-[acp] + H2O (R04568, EC 4.2.1.59). Catalysed by 3-hydroxyacyl-[acyl-carrier protein] dehydratase / trans-2-decenoyl-[acyl-carrier protein] isomerase: YPA_0723; 3-hydroxyacyl-[acyl-carrier-protein] dehydratase: YPA_0531, YPA_0747.
Step 24: trans-Tetradec-2-enoyl-[acp] <=> Tetradecanoyl-[acp]. Tetradecanoyl-[acp] + NAD+ <=> trans-Tetradec-2-enoyl-[acp] + NADH + H+ (R04966, EC 1.3.1.9). Catalysed by enoyl-[acyl-carrier protein] reductase / trans-2-enoyl-CoA reductase (NAD+): YPA_4149.
Step 25: Tetradecanoyl-[acp] + Malonyl-[acyl-carrier protein] => 3-Oxohexadecanoyl-[acp]. Tetradecanoyl-[acp] + Malonyl-[acyl-carrier protein] <=> 3-Oxohexadecanoyl-[acp] + CO2 + Acyl-carrier protein (R04968, EC 2.3.1.179, 2.3.1.41). Catalysed by 3-oxoacyl-[acyl-carrier-protein] synthase I: YPA_0748, YPA_2086; 3-oxoacyl-[acyl-carrier-protein] synthase II: YPA_0719, YPA_1924.
Step 26: 3-Oxohexadecanoyl-[acp] <=> (3R)-3-Hydroxypalmitoyl-[acyl-carrier protein]. (3R)-3-Hydroxypalmitoyl-[acyl-carrier protein] + NADP+ <=> 3-Oxohexadecanoyl-[acp] + NADPH + H+ (R04543, EC 1.1.1.100). Catalysed by 3-oxoacyl-[acyl-carrier protein] reductase: YPA_0749, YPA_1926.
Step 27: (3R)-3-Hydroxypalmitoyl-[acyl-carrier protein] <=> trans-Hexadec-2-enoyl-[acp]. (3R)-3-Hydroxypalmitoyl-[acyl-carrier protein] <=> trans-Hexadec-2-enoyl-[acp] + H2O (R04544, EC 4.2.1.59). Catalysed by 3-hydroxyacyl-[acyl-carrier protein] dehydratase / trans-2-decenoyl-[acyl-carrier protein] isomerase: YPA_0723; 3-hydroxyacyl-[acyl-carrier-protein] dehydratase: YPA_0531, YPA_0747.
Step 28: trans-Hexadec-2-enoyl-[acp] <=> Hexadecanoyl-[acp]. Hexadecanoyl-[acp] + NAD+ <=> trans-Hexadec-2-enoyl-[acp] + NADH + H+ (R04969, EC 1.3.1.9). Catalysed by enoyl-[acyl-carrier protein] reductase / trans-2-enoyl-CoA reductase (NAD+): YPA_4149.

Fatty acid biosynthesis, initiation (module M00082, complete in this genome):
Step 1: Acetyl-CoA <=> Malonyl-CoA. ATP + Acetyl-CoA + HCO3- <=> ADP + Orthophosphate + Malonyl-CoA (R00742, EC 6.4.1.2). Catalysed by acetyl-CoA carboxylase, biotin carboxylase subunit: YPA_3671; acetyl-CoA carboxylase carboxyl transferase subunit alpha: YPA_0536; acetyl-CoA carboxylase carboxyl transferase subunit beta: YPA_2076; acetyl-CoA carboxylase biotin carboxyl carrier protein: YPA_3672.
Step 2: Malonyl-CoA => Malonyl-[acyl-carrier protein]. Malonyl-CoA + Acyl-carrier protein <=> CoA + Malonyl-[acyl-carrier protein] (R01626, EC 2.3.1.39). Catalysed by [acyl-carrier-protein] S-malonyltransferase: YPA_0756, YPA_1927.
Step 3: From the substrate of step 1: Acetyl-CoA => Acetyl-[acyl-carrier protein]. Reaction R01624. No gene is listed for this step.
Step 4: Acetyl-[acyl-carrier protein] + Malonyl-[acyl-carrier protein] => Acetoacetyl-[acp]. Reaction R04355 (YPA_0748, YPA_2086, YPA_0719, YPA_1924), as in step 1 of module M00083.
  Alternative to steps 3-4: Acetyl-CoA + Malonyl-[acyl-carrier protein] => Acetoacetyl-[acp]. Acetyl-CoA + Malonyl-[acyl-carrier protein] <=> Acetoacetyl-[acp] + CoA + CO2 (R10707, EC 2.3.1.180). Catalysed by 3-oxoacyl-[acyl-carrier-protein] synthase III: YPA_1359, YPA_1360, YPA_1928.

Further reactions:
  Hexadecanoic acid => Palmitoyl-CoA. ATP + Hexadecanoic acid + CoA <=> AMP + Palmitoyl-CoA + Diphosphate (R01280, EC 6.2.1.3). Catalysed by long-chain-fatty-acid---CoA ligase: YPA_1457, YPA_3561.
  Acyl-[acyl-carrier protein] + Malonyl-[acyl-carrier protein] => 3-Oxoacyl-[acyl-carrier protein]. Acyl-[acyl-carrier protein] + Malonyl-[acyl-carrier protein] <=> 3-Oxoacyl-[acyl-carrier protein] + CO2 + Acyl-carrier protein (R02768, EC 2.3.1.179, 2.3.1.41). Catalysed by 3-oxoacyl-[acyl-carrier-protein] synthase I: YPA_0748, YPA_2086; 3-oxoacyl-[acyl-carrier-protein] synthase II: YPA_0719, YPA_1924.
  3-Oxoacyl-[acyl-carrier protein] <=> (3R)-3-Hydroxyacyl-[acyl-carrier protein]. (3R)-3-Hydroxyacyl-[acyl-carrier protein] + NADP+ <=> 3-Oxoacyl-[acyl-carrier protein] + NADPH + H+ (R02767, EC 1.1.1.100). Catalysed by 3-oxoacyl-[acyl-carrier protein] reductase: YPA_0749, YPA_1926.
  (3R)-3-Hydroxyacyl-[acyl-carrier protein] <=> trans-2,3-Dehydroacyl-[acyl-carrier protein]. (3R)-3-Hydroxyacyl-[acyl-carrier protein] <=> trans-2,3-Dehydroacyl-[acyl-carrier protein] + H2O (R10208, EC 4.2.1.59). Catalysed by 3-hydroxyacyl-[acyl-carrier protein] dehydratase / trans-2-decenoyl-[acyl-carrier protein] isomerase: YPA_0723; 3-hydroxyacyl-[acyl-carrier-protein] dehydratase: YPA_0531, YPA_0747.
  trans-2,3-Dehydroacyl-[acyl-carrier protein] <=> Acyl-[acyl-carrier protein]. Acyl-[acyl-carrier protein] + NAD+ <=> trans-2,3-Dehydroacyl-[acyl-carrier protein] + NADH + H+ (R01403, EC 1.3.1.9). Catalysed by enoyl-[acyl-carrier protein] reductase / trans-2-enoyl-CoA reductase (NAD+): YPA_4149.
  Hexadecanoyl-[acp] + Malonyl-[acyl-carrier protein] => 3-Oxostearoyl-[acp]. Hexadecanoyl-[acp] + Malonyl-[acyl-carrier protein] <=> 3-Oxostearoyl-[acp] + Acyl-carrier protein + CO2 (R07762, EC 2.3.1.179, 2.3.1.41). Catalysed by 3-oxoacyl-[acyl-carrier-protein] synthase I: YPA_0748, YPA_2086; 3-oxoacyl-[acyl-carrier-protein] synthase II: YPA_0719, YPA_1924.
  3-Oxostearoyl-[acp] <=> (3R)-3-Hydroxyoctadecanoyl-[acyl-carrier protein]. 3-Oxostearoyl-[acp] + NADPH + H+ <=> (3R)-3-Hydroxyoctadecanoyl-[acyl-carrier protein] + NADP+ (R07763, EC 1.1.1.100). Catalysed by 3-oxoacyl-[acyl-carrier protein] reductase: YPA_0749, YPA_1926.
  (3R)-3-Hydroxyoctadecanoyl-[acyl-carrier protein] <=> (2E)-Octadecenoyl-[acp]. (3R)-3-Hydroxyoctadecanoyl-[acyl-carrier protein] <=> (2E)-Octadecenoyl-[acp] + H2O (R07764, EC 2.3.1.-, 4.2.1.-). Catalysed by 3-hydroxyacyl-[acyl-carrier-protein] dehydratase: YPA_0531, YPA_0747.
  trans-Dec-2-enoyl-[acp] <=> cis-Dec-3-enoyl-[acp] (R07639, EC 5.3.3.14). Catalysed by 3-hydroxyacyl-[acyl-carrier protein] dehydratase / trans-2-decenoyl-[acyl-carrier protein] isomerase: YPA_0723.
  Long-chain fatty acid => Long-chain acyl-CoA. ATP + Long-chain fatty acid + CoA <=> AMP + Diphosphate + Long-chain acyl-CoA (R00390, EC 6.2.1.3). Catalysed by long-chain-fatty-acid---CoA ligase: YPA_1457, YPA_3561.

Other genes on the map:
  YPA_1925: acyl carrier protein [K02078]

Modules complete in this genome:
  beta-Oxidation, acyl-CoA synthesis (M00086)
  Fatty acid biosynthesis, initiation (M00082)
  Fatty acid biosynthesis, elongation (M00083)
